AUG25_reduced_model_CF_ZeLa_P6_Bio17 (LewisLabUCSD/iCHO3K): PENTOSE PHOSPHATE PATHWAY
Organism: an organism or community that the file does not name
27 reactions and 28 genes.

1. 5-dehydro-D-gluconate reductase, EC 1.1.1, 1.1.1.69
   NADP+ + d-gluconate <=> H+ + NADPH + 5-dehydro-d-gluconate  (cytosol)

2. GapFill-R01738
   NAD+ + d-gluconate <=> H+ + NADH + 5-dehydro-d-gluconate  (cytosol)
   Genes: Akr1b1 or Akr1b8

3. Gluconokinase
   atp c10h12n5o13p3 [cytosol] + d-gluconate [cytosol] <=> H+ [cytosol] + adp c10h12n5o10p2 [cytosol] + 6-phospho-d-gluconate [endoplasmic reticulum]
   Genes: Idnk or LOC103158792

4. phosphogluconate dehydrogenase, endoplasmic reticulum, EC 1.1.1.351, 1.1.1.44
   6-phospho-d-gluconate + NADP+ => co2 + NADPH + d-ribulose 5-phosphate(2-)  (endoplasmic reticulum)
   Genes: Pgd

5. D-Ribose-5-phosphate ketol-isomerase Pentose phosphate pathway EC:5.3.1.6
   alpha-d-ribose 5-phosphate <=> d-ribulose 5-phosphate(2-)  (endoplasmic reticulum)
   Genes: LOC100763768 or Rpia or LOC100774704

6. glucose-6-phosphate dehydrogenase, endoplasmic reticulum
   d-glucose 6-phosphate + NAD+ <=> H+ + 6-phospho-d-glucono-1,5-lactone + NADH  (endoplasmic reticulum)
   Genes: H6pd or G6pd

7. glucose 6-phosphate dehydrogenase, endoplasmic reticulum
   d-glucose 6-phosphate + NADP+ <=> H+ + 6-phospho-d-glucono-1,5-lactone + NADPH  (endoplasmic reticulum)
   Genes: H6pd or G6pd

8. 6-phosphogluconolactonase, endoplasmic reticulum, EC 3.1.1.31
   h2o + 6-phospho-d-glucono-1,5-lactone => H+ + 6-phospho-d-gluconate  (endoplasmic reticulum)
   Genes: H6pd

9. Glucose 6-Phosphate Dehydrogenase, EC 1.1.1.363, 1.1.1.49
   3 NADP+ + 3 d-glucose 6-phosphate => 3 H+ + 3 NADPH + 3 6-phospho-d-glucono-1,5-lactone  (cytosol)
   Genes: G6pd

10. 6-phosphogluconolactonase, EC 3.1.1.31
   h2o + 6-phospho-d-glucono-1,5-lactone => H+ + 6-phospho-d-gluconate  (cytosol)
   Genes: Pgls

11. GAUGE-R10221
   NAD+ + 6-phospho-d-gluconate <=> NADH + co2 + d-ribulose 5-phosphate(2-)  (cytosol)
   Genes: Pgd

12. ribulose 5-phosphate 3-epimerase, EC 5.1.3.1
   d-ribulose 5-phosphate(2-) <=> d-xylulose 5-phosphate(2-)  (cytosol)
   Genes: Rpe

13. transketolase, EC 2.2.1.1
   alpha-d-ribose 5-phosphate + d-xylulose 5-phosphate(2-) <=> glyceraldehyde 3-phosphate + sedoheptulose 7-phosphate  (cytosol)
   Genes: Tktl1 or Tkt or Tktl2

14. transaldolase, EC 2.2.1.2
   glyceraldehyde 3-phosphate + sedoheptulose 7-phosphate <=> d-fructose 6-phosphate + d-erythrose 4-phosphate  (cytosol)
   Genes: Taldo1 or LOC100773203

15. transketolase, EC 2.2.1.1
   d-xylulose 5-phosphate(2-) + d-erythrose 4-phosphate <=> d-fructose 6-phosphate + glyceraldehyde 3-phosphate  (cytosol)
   Genes: Tktl1 or Tkt or Tktl2

16. ribose-5-phosphate isomerase, EC 5.3.1.6
   alpha-d-ribose 5-phosphate <=> d-ribulose 5-phosphate(2-)  (cytosol)
   Genes: LOC100763768 or Rpia or LOC100774704

17. phosphogluconate dehydrogenase, EC 1.1.1.351, 1.1.1.44
   NADP+ + 6-phospho-d-gluconate => co2 + NADPH + d-ribulose 5-phosphate(2-)  (cytosol)
   Genes: Pgd

18. L-gulonate 3-dehydrogenase, EC 1.1.1.45
   NAD+ + l-gulonate <=> H+ + NADH + 3-dehydro-l-gulonate  (cytosol)
   Genes: Cryl1

19. dehydro-L-gulonate decarboxylase, EC 4.1.1.34
   H+ + 3-dehydro-l-gulonate => co2 + l-xylulose  (cytosol)

20. xylulose reductase, EC 1.1.1.10
   H+ + NADPH + l-xylulose <=> NADP+ + xylitol c5h12o5  (cytosol)
   Genes: Dcxr

21. Xylitol:NADP+ Oxidoreductase
   H+ + NADPH + aldehydo-d-xylose <=> NADP+ + xylitol c5h12o5  (cytosol)
   Genes: Akr1b1 or Akr1b8 or LOC100757262 or LOC100758120

22. xylitol dehydrogenase (D-xyulose-forming)
   NAD+ + xylitol c5h12o5 <=> H+ + NADH + d-xylulose  (cytosol)

23. phosphopentomutase, EC 5.4.2, 5.4.2.2, 5.4.2.7
   alpha-d-ribose 1-phosphate <=> alpha-d-ribose 5-phosphate  (cytosol)
   Genes: Pgm1 or Pgm2

24. phosphoribosylpyrophosphate synthetase, EC 2.7.6.1
   atp c10h12n5o13p3 + alpha-d-ribose 5-phosphate <=> amp c10h12n5o7p + H+ + 5-phospho-alpha-d-ribose 1-diphosphate  (cytosol)
   Genes: Prps2 or LOC100759137 or Prps1 or LOC100762070

25. 2-Deoxy-D-ribose 1-phosphate 1,5-phosphomutase Pentose phosphate pathway EC:5.4.2.7
   2-deoxy-d-ribose 1-phosphate <=> 2-deoxy-d-ribose 5-phosphate  (cytosol)
   Genes: Pgm2

26. deoxyribose-phosphate aldolase, EC 4.1.2.4
   2-deoxy-d-ribose 5-phosphate => acetaldehyde + glyceraldehyde 3-phosphate  (cytosol)
   Genes: Dera

27. Gluconokinase
   atp c10h12n5o13p3 + d-gluconate => H+ + adp c10h12n5o10p2 + 6-phospho-d-gluconate  (cytosol)
   Genes: Idnk or LOC103158792

Genes: Idnk, LOC103158792, Dera, H6pd, G6pd, Akr1b1, Akr1b8, Pgd, Cryl1, LOC100757262, LOC100758120, Pgls, Pgm1, Pgm2, Prps2, LOC100759137, Prps1, LOC100762070, LOC100763768, Rpia, LOC100774704, Rpe, Taldo1, LOC100773203, Tktl1, Tkt, Tktl2, Dcxr